Pathway: Metabolic pathways - Planococcus maritimus (part 5 of 7)
KEGG pathway pmat01100
Organism: Planococcus maritimus (Prokaryotes > Bacteria > Bacilli > Planococcus)
Projected from a reference pathway through KEGG orthologs, so not all of it need apply to this organism.
Only part of this genome's gene assignments is listed here.

[Further reactions]
2-Oxo-2,3-dihydrofuran-5-acetate <=> 3-Oxoadipate. 2-Oxo-2,3-dihydrofuran-5-acetate + H2O <=> 3-Oxoadipate (R02991, EC 3.1.1.24). Catalysed by 3-oxoadipate enol-lactonase: BBI11_05290.
1-Acyl-sn-glycerol 3-phosphate <=> Phosphatidate. Phosphatidate + CoA <=> 1-Acyl-sn-glycerol 3-phosphate + Acyl-CoA (R02241, EC 2.3.1.51). Catalysed by 1-acyl-sn-glycerol-3-phosphate acyltransferase: BBI11_09760, BBI11_10235.
[Lipoyl-carrier protein E2]-N6-octanoyl-L-lysine <=> Enzyme N6-(dihydrolipoyl)lysine. [Lipoyl-carrier protein E2]-N6-octanoyl-L-lysine + [Fe-S] cluster scaffold protein carrying a [4Fe-4S]2+ cluster + 2 S-Adenosyl-L-methionine + 2 Reduced [2Fe-2S] ferredoxin + 8 H+ <=> Enzyme N6-(dihydrolipoyl)lysine + [Fe-S] cluster scaffold protein + 2 Hydrogen sulfide + 4 Fe2+ + 2 L-Methionine + 2 5'-Deoxyadenosine + 2 Oxidized [2Fe-2S] ferredoxin (R12423, EC 2.8.1.8). Catalysed by lipoyl synthase: BBI11_14480.
2,5-Dioxopentanoate <=> 2-Oxoglutarate. 2,5-Dioxopentanoate + NADP+ + H2O <=> 2-Oxoglutarate + NADPH + H+ (R00264, EC 1.2.1.3). Catalysed by aldehyde dehydrogenase (NAD+): BBI11_11535.
Ectoine <=> N(alpha)-Acetyl-L-2,4-diaminobutyrate. Ectoine + H2O <=> N(alpha)-Acetyl-L-2,4-diaminobutyrate (R09800, EC 3.5.4.44). Catalysed by ectoine hydrolase: BBI11_05385.
alpha-D-Glucose 6-phosphate <=> D-Glucose 1-phosphate. D-Glucose 1-phosphate <=> alpha-D-Glucose 6-phosphate (R00959, EC 5.4.2.2). Catalysed by phosphoglucomutase: BBI11_06050.
L-Ornithine <=> D-Ornithine (R00672, EC 5.1.1.10). Catalysed by amino-acid racemase: BBI11_15975.
L-Arogenate <=> L-Phenylalanine. L-Arogenate <=> L-Phenylalanine + H2O + CO2 (R00691, EC 4.2.1.51). Catalysed by prephenate dehydratase: BBI11_07935.
L-Glutamate 5-semialdehyde <=> L-Glutamate. L-Glutamate 5-semialdehyde + NADP+ + H2O <=> L-Glutamate + NADPH + H+ (R13148, EC 1.2.1.88). Catalysed by 1-pyrroline-5-carboxylate dehydrogenase: BBI11_06820.
Hexadecanoic acid <=> Palmitoyl-CoA. ATP + Hexadecanoic acid + CoA <=> AMP + Palmitoyl-CoA + Diphosphate (R01280, EC 6.2.1.3). Catalysed by long-chain-fatty-acid---CoA ligase: BBI11_04915, BBI11_06285, BBI11_07620.
D-Ribose 5-phosphate <=> 5-Phospho-alpha-D-ribose 1-diphosphate. ATP + D-Ribose 5-phosphate <=> AMP + 5-Phospho-alpha-D-ribose 1-diphosphate (R01049, EC 2.7.6.1). Catalysed by ribose-phosphate pyrophosphokinase: BBI11_01130, BBI11_13425.
D-Ribose 5-phosphate + D-Glyceraldehyde 3-phosphate + L-Glutamine <=> Pyridoxal phosphate. D-Ribose 5-phosphate + D-Glyceraldehyde 3-phosphate + L-Glutamine <=> Pyridoxal phosphate + L-Glutamate + 3 H2O + Orthophosphate (R10089, EC 4.3.3.6). Catalysed by pyridoxal 5'-phosphate synthase pdxS subunit: BBI11_00940; pyridoxal 5'-phosphate synthase pdxT subunit: BBI11_00945.
2-Oxoadipate <=> Glutaryl-CoA. 2-Oxoadipate + CoA + NAD+ <=> Glutaryl-CoA + CO2 + NADH + H+ (R01933, EC 1.2.1.-). Catalysed by dihydrolipoyl dehydrogenase: BBI11_08635, BBI11_08790, BBI11_11345; 2-oxoglutarate dehydrogenase E2 component (dihydrolipoamide succinyltransferase): BBI11_09680.
Presqualene diphosphate <=> 4,4'-Diapophytoene. Presqualene diphosphate <=> 4,4'-Diapophytoene + Diphosphate (R09793, EC 2.5.1.96). Catalysed by 4,4'-diapophytoene synthase: BBI11_15120.
4,4'-Diapophytoene <=> 4,4'-Diaponeurosporene. 4,4'-Diapophytoene + 3 FAD <=> 4,4'-Diaponeurosporene + 3 FADH2 (R07653, EC 1.3.8.2). Catalysed by 4,4'-diapophytoene desaturase: BBI11_15130.
Malonyl-[acyl-carrier protein] + Hexadecanoyl-[acp] <=> 3-Oxostearoyl-[acp]. Hexadecanoyl-[acp] + Malonyl-[acyl-carrier protein] <=> 3-Oxostearoyl-[acp] + Acyl-carrier protein + CO2 (R07762, EC 2.3.1.179). Catalysed by 3-oxoacyl-[acyl-carrier-protein] synthase II: BBI11_11725.
3-Oxostearoyl-[acp] <=> (3R)-3-Hydroxyoctadecanoyl-[acyl-carrier protein]. 3-Oxostearoyl-[acp] + NADPH + H+ <=> (3R)-3-Hydroxyoctadecanoyl-[acyl-carrier protein] + NADP+ (R07763, EC 1.1.1.100). Catalysed by 3-oxoacyl-[acyl-carrier protein] reductase: BBI11_02835, BBI11_10550, BBI11_10840, BBI11_16020.
(3R)-3-Hydroxyoctadecanoyl-[acyl-carrier protein] <=> (2E)-Octadecenoyl-[acp]. (3R)-3-Hydroxyoctadecanoyl-[acyl-carrier protein] <=> (2E)-Octadecenoyl-[acp] + H2O (R07764, EC 2.3.1.-, 4.2.1.-). Catalysed by 3-hydroxyacyl-[acyl-carrier-protein] dehydratase: BBI11_13760.
(2E)-Octadecenoyl-[acp] <=> Octadecanoyl-[acyl-carrier protein]. (2E)-Octadecenoyl-[acp] + NADH + H+ <=> Octadecanoyl-[acyl-carrier protein] + NAD+ (R07765, EC 1.3.1.9). Catalysed by enoyl-[acyl-carrier protein] reductase I: BBI11_11595.
Octanoic acid <=> [Lipoyl-carrier protein E2]-N6-octanoyl-L-lysine. ATP + Octanoic acid + Lipoyl-carrier protein E2 <=> [Lipoyl-carrier protein E2]-N6-octanoyl-L-lysine + AMP + Diphosphate (R12429, EC 6.3.1.20). Catalysed by lipoate---protein ligase: BBI11_06260.
Retinol <=> Retinal. Retinol + NAD+ <=> Retinal + NADH + H+ (R02124, EC 1.1.1.1). Catalysed by S-(hydroxymethyl)glutathione dehydrogenase / alcohol dehydrogenase: BBI11_14350.
CoA <=> Acyl-carrier protein. CoA + Apo-[acyl-carrier protein] <=> Adenosine 3',5'-bisphosphate + Acyl-carrier protein (R01625, EC 2.7.8.7). Catalysed by holo-[acyl-carrier protein] synthase: BBI11_03610.
Acetoacetyl-CoA <=> Acetoacetate. Succinyl-CoA + Acetoacetate <=> Succinate + Acetoacetyl-CoA (R00410, EC 2.8.3.5). Catalysed by 3-oxoacid CoA-transferase subunit A: BBI11_07080; 3-oxoacid CoA-transferase subunit B: BBI11_07085.
Acetoacetyl-CoA <=> (S)-3-Hydroxybutanoyl-CoA. (S)-3-Hydroxybutanoyl-CoA + NADP+ <=> Acetoacetyl-CoA + NADPH + H+ (R01976, EC 1.1.1.157). Catalysed by 3-hydroxybutyryl-CoA dehydrogenase: BBI11_13955.
3-Oxopropanoate <=> beta-Alanine. beta-Alanine + 2-Oxoglutarate <=> 3-Oxopropanoate + L-Glutamate (R00908, EC 2.6.1.19). Catalysed by 4-aminobutyrate aminotransferase: BBI11_12420.
Propanoyl-CoA <=> 2-Methylacetoacetyl-CoA. Propanoyl-CoA + Acetyl-CoA <=> CoA + 2-Methylacetoacetyl-CoA (R00927, EC 2.3.1.16). Catalysed by acetyl-CoA acyltransferase: BBI11_03285, BBI11_06560.
Propanoyl-CoA <=> Enzyme N6-(S-propyldihydrolipoyl)lysine. Propanoyl-CoA + Enzyme N6-(dihydrolipoyl)lysine <=> CoA + Enzyme N6-(S-propyldihydrolipoyl)lysine (R10998, EC 2.3.1.168). Catalysed by 2-oxoisovalerate dehydrogenase E2 component (dihydrolipoyl transacylase): BBI11_08650.
L-Glutamate <=> L-Glutamine. L-Glutamine + H2O <=> L-Glutamate + Ammonia (R00256, EC 3.5.1.2, 6.3.5.5). Catalysed by glutaminase: BBI11_14555; carbamoyl-phosphate synthase large subunit: BBI11_01170, BBI11_11000; carbamoyl-phosphate synthase small subunit: BBI11_01175, BBI11_11005; phosphoribosylformylglycinamidine synthase subunit PurQ / glutaminase: BBI11_05500.
2-Oxoglutaramate <=> 2-Oxoglutarate. 2-Oxoglutaramate + H2O <=> 2-Oxoglutarate + Ammonia (R00269, EC 3.5.1.3). Catalysed by omega-amidase: BBI11_14990.
L-Glutamate <=> D-Glutamate (R00260, EC 5.1.1.3). Catalysed by glutamate racemase: BBI11_07685.
2-Oxoglutarate <=> L-Glutamate. 2 L-Glutamate + NADP+ <=> L-Glutamine + 2-Oxoglutarate + NADPH + H+ (R00114, EC 1.4.1.13). Catalysed by glutamate synthase (NADPH) large chain: BBI11_15175; glutamate synthase (NADPH) small chain: BBI11_15170.
L-Glutamate <=> (S)-1-Pyrroline-5-carboxylate. (S)-1-Pyrroline-5-carboxylate + NAD+ + 2 H2O <=> L-Glutamate + NADH + H+ (R00707, EC 1.2.1.88). Catalysed by 1-pyrroline-5-carboxylate dehydrogenase: BBI11_06820.
2-Oxoglutarate <=> L-Glutamate. L-Glutamate + NAD+ + H2O <=> 2-Oxoglutarate + Ammonia + NADH + H+ (R00243, EC 1.4.1.2). Catalysed by glutamate dehydrogenase: BBI11_05155, BBI11_06830.
(4R)-4-Hydroxy-2-oxoglutarate <=> L-erythro-4-Hydroxyglutamate. L-erythro-4-Hydroxyglutamate + 2-Oxoglutarate <=> (4R)-4-Hydroxy-2-oxoglutarate + L-Glutamate (R05052, EC 2.6.1.1). Catalysed by aspartate aminotransferase: BBI11_10040.
L-erythro-4-Hydroxyglutamate <=> L-1-Pyrroline-3-hydroxy-5-carboxylate. L-1-Pyrroline-3-hydroxy-5-carboxylate + NAD+ + 2 H2O <=> L-erythro-4-Hydroxyglutamate + NADH + H+ (R04444, EC 1.2.1.88). Catalysed by 1-pyrroline-5-carboxylate dehydrogenase: BBI11_06820.
L-erythro-4-Hydroxyglutamate <=> L-1-Pyrroline-3-hydroxy-5-carboxylate. L-1-Pyrroline-3-hydroxy-5-carboxylate + NADP+ + 2 H2O <=> L-erythro-4-Hydroxyglutamate + NADPH + H+ (R04445, EC 1.2.1.88). Catalysed by 1-pyrroline-5-carboxylate dehydrogenase: BBI11_06820.
L-erythro-4-Hydroxyglutamate <=> L-4-Hydroxyglutamate semialdehyde. L-erythro-4-Hydroxyglutamate + NADH + H+ <=> L-4-Hydroxyglutamate semialdehyde + NAD+ + H2O (R05051, EC 1.2.1.88). Catalysed by 1-pyrroline-5-carboxylate dehydrogenase: BBI11_06820.
(4R)-4-Hydroxy-2-oxoglutarate <=> L-erythro-4-Hydroxyglutamate. D-Aspartate + (4R)-4-Hydroxy-2-oxoglutarate <=> Oxaloacetate + L-erythro-4-Hydroxyglutamate (R05053, EC 2.6.1.21). Catalysed by D-alanine transaminase: BBI11_07130.
Glycolaldehyde <=> Glycolate. Glycolaldehyde + NAD+ + H2O <=> Glycolate + NADH + H+ (R01333, EC 1.2.1.21). Catalysed by lactaldehyde dehydrogenase / glycolaldehyde dehydrogenase: BBI11_16230.
Pyridoxine <=> Pyridoxine phosphate. ATP + Pyridoxine <=> ADP + Pyridoxine phosphate (R01909, EC 2.7.1.35). Catalysed by pyridoxine kinase: BBI11_14115.
Glycine <=> L-2-Amino-3-oxobutanoic acid. Acetyl-CoA + Glycine <=> CoA + L-2-Amino-3-oxobutanoic acid (R00371, EC 2.3.1.29). Catalysed by glycine C-acetyltransferase: BBI11_14180.
Acetate <=> Acetyl adenylate. ATP + Acetate <=> Diphosphate + Acetyl adenylate (R00316, EC 6.2.1.1). Catalysed by acetyl-CoA synthetase: BBI11_07240, BBI11_07300, BBI11_14405.
Acetyl adenylate <=> Acetyl-CoA. Acetyl adenylate + CoA <=> AMP + Acetyl-CoA (R00236, EC 6.2.1.1). Catalysed by acetyl-CoA synthetase: BBI11_07240, BBI11_07300, BBI11_14405.
Acetaldehyde <=> Acetate. Acetaldehyde + NAD+ + H2O <=> Acetate + NADH + H+ (R00710, EC 1.2.1.3). Catalysed by aldehyde dehydrogenase (NAD+): BBI11_11535.
Acetaldehyde <=> Acetate. Acetaldehyde + NADP+ + H2O <=> Acetate + NADPH + H+ (R00711, EC 1.2.1.-). Catalysed by aldehyde dehydrogenase: BBI11_15055.
Methylglyoxal <=> Pyruvate. Methylglyoxal + NAD+ + H2O <=> Pyruvate + NADH + H+ (R00203, EC 1.2.1.22). Catalysed by lactaldehyde dehydrogenase / glycolaldehyde dehydrogenase: BBI11_16230.
Pyruvate <=> (R)-Lactate. (R)-Lactate + 2 Ferricytochrome c <=> Pyruvate + 2 Ferrocytochrome c + 2 H+ (R00197, EC 1.1.2.4). Catalysed by D-lactate dehydrogenase (cytochrome): BBI11_04625, BBI11_12075.
Pyruvate <=> Acetyl phosphate. Pyruvate + Orthophosphate + Oxygen <=> Acetyl phosphate + Hydrogen peroxide + CO2 (R00207, EC 1.2.3.3). Catalysed by pyruvate oxidase: BBI11_07060.
Pyruvate <=> Acetyl-CoA. Pyruvate + CoA + NAD+ <=> Acetyl-CoA + CO2 + NADH + H+ (R00209, EC 1.2.1.104). Catalysed by pyruvate dehydrogenase E1 component subunit alpha: BBI11_11360; pyruvate dehydrogenase E1 component subunit beta: BBI11_11355; dihydrolipoyl dehydrogenase: BBI11_08635, BBI11_08790, BBI11_11345; pyruvate dehydrogenase E2 component (dihydrolipoyllysine-residue acetyltransferase): BBI11_08785, BBI11_11350.
Pyruvate <=> L-Cysteine. L-Cysteine + H2O <=> Hydrogen sulfide + Pyruvate + Ammonia (R00782, EC 4.4.1.1, 4.4.1.13). Catalysed by cysteine-S-conjugate beta-lyase: BBI11_12275; cysteine-S-conjugate beta-lyase: BBI11_06785, BBI11_12640; cystathionine gamma-lyase / homocysteine desulfhydrase: BBI11_14200.
L-Cystine <=> Thiocysteine. L-Cystine + H2O <=> Pyruvate + Ammonia + Thiocysteine (R02408, EC 4.4.1.1, 4.4.1.13). Catalysed by cysteine-S-conjugate beta-lyase: BBI11_12275; cysteine-S-conjugate beta-lyase: BBI11_06785, BBI11_12640; cystathionine gamma-lyase / homocysteine desulfhydrase: BBI11_14200.
L-Cysteate <=> 3-Sulfopyruvate. L-Cysteate + 2-Oxoglutarate <=> 3-Sulfopyruvate + L-Glutamate (R02433, EC 2.6.1.1). Catalysed by aspartate aminotransferase: BBI11_10040.
Pyruvate <=> D-Alanine. D-Alanine + 2-Oxoglutarate <=> Pyruvate + D-Glutamate (R01148, EC 2.6.1.21). Catalysed by D-alanine transaminase: BBI11_07130.
D-Alanine <=> D-Alanyl-D-alanine. ATP + 2 D-Alanine <=> ADP + Orthophosphate + D-Alanyl-D-alanine (R01150, EC 6.3.2.4). Catalysed by D-alanine-D-alanine ligase: BBI11_03575.
Pyruvate <=> D-Alanine. D-Amino acid + Pyruvate <=> 2-Oxo acid + D-Alanine (R01344, EC 2.6.1.21). Catalysed by D-alanine transaminase: BBI11_07130.
Pyruvate <=> Mercaptopyruvate. Mercaptopyruvate + Thioredoxin <=> Hydrogen sulfide + Pyruvate + Thioredoxin disulfide (R03105, EC 2.8.1.2). Catalysed by thiosulfate/3-mercaptopyruvate sulfurtransferase: BBI11_04765, BBI11_09955.
L-Cysteine <=> D-Cysteine (R00903, EC 5.1.1.10). Catalysed by amino-acid racemase: BBI11_15975.
3-Sulfinylpyruvate <=> 3-Sulfino-L-alanine. 3-Sulfino-L-alanine + 2-Oxoglutarate <=> 3-Sulfinylpyruvate + L-Glutamate (R02619, EC 2.6.1.1). Catalysed by aspartate aminotransferase: BBI11_10040.
L-Cysteine + [Enzyme]-cysteine <=> [Enzyme]-S-sulfanylcysteine. [Enzyme]-cysteine + L-Cysteine <=> [Enzyme]-S-sulfanylcysteine + L-Alanine (R07460, EC 2.8.1.7). Catalysed by cysteine desulfurase: BBI11_04815, BBI11_07290, BBI11_08050.
Mercaptopyruvate <=> L-Cysteine. L-Cysteine + 2-Oxoglutarate <=> Mercaptopyruvate + Glutamate (R00896, EC 2.6.1.1). Catalysed by aspartate aminotransferase: BBI11_10040.
Phosphoenolpyruvate <=> Pyruvate. Nucleoside triphosphate + Pyruvate <=> NDP + Phosphoenolpyruvate (R02320, EC 2.7.1.40). Catalysed by pyruvate kinase: BBI11_07420.
Oxaloacetate <=> L-Aspartate. L-Aspartate + H2O + Oxygen <=> Oxaloacetate + Ammonia + Hydrogen peroxide (R00357, EC 1.4.3.16). Catalysed by L-aspartate oxidase: BBI11_04820.
L-Threonine O-3-phosphate <=> D-1-Aminopropan-2-ol O-phosphate. L-Threonine O-3-phosphate <=> D-1-Aminopropan-2-ol O-phosphate + CO2 (R06530, EC 4.1.1.81). Catalysed by threonine-phosphate decarboxylase: BBI11_14005.
Glyoxylate <=> Glycolate. Glycolate + NAD+ <=> Glyoxylate + NADH + H+ (R00717, EC 1.1.1.26). Catalysed by glyoxylate reductase: BBI11_14395.
2-Oxoglutarate <=> Succinyl-CoA. 2-Oxoglutarate + CoA + NAD+ <=> Succinyl-CoA + CO2 + NADH + H+ (R08549, EC 1.2.1.105). Catalysed by 2-oxoglutarate dehydrogenase E1 component: BBI11_09685; dihydrolipoyl dehydrogenase: BBI11_08635, BBI11_08790, BBI11_11345; 2-oxoglutarate dehydrogenase E2 component (dihydrolipoamide succinyltransferase): BBI11_09680.
D-Glutamate <=> D-Glutamine. D-Glutamine + H2O <=> D-Glutamate + Ammonia (R01579, EC 3.5.1.2). Catalysed by glutaminase: BBI11_14555; phosphoribosylformylglycinamidine synthase subunit PurQ / glutaminase: BBI11_05500.
L-Glutamine <=> D-Glutamine (R00579, EC 5.1.1.10). Catalysed by amino-acid racemase: BBI11_15975.
trans,trans-Farnesyl diphosphate <=> Squalene. 2 trans,trans-Farnesyl diphosphate + NADPH + H+ <=> Squalene + 2 Diphosphate + NADP+ (R06223, EC 2.5.1.21). Catalysed by farnesyl-diphosphate farnesyltransferase: BBI11_03500.
2-Hydroxy-6-oxoocta-2,4,7-trienoate <=> 3-Vinylcatechol. 3-Vinylcatechol + Oxygen <=> 2-Hydroxy-6-oxoocta-2,4,7-trienoate (R05404, EC 1.13.11.2). Catalysed by catechol 2,3-dioxygenase: BBI11_02905.
2-Methylpropanoyl-CoA <=> 2-Methylprop-2-enoyl-CoA. 2-Methylpropanoyl-CoA + Acceptor <=> 2-Methylprop-2-enoyl-CoA + Reduced acceptor (R02661, EC 1.3.8.1, 1.3.8.7). Catalysed by butyryl-CoA dehydrogenase: BBI11_13945; acyl-CoA dehydrogenase: BBI11_03295, BBI11_14720.
(S)-3-Hydroxyisobutyrate <=> (S)-Methylmalonate semialdehyde. (S)-3-Hydroxyisobutyrate + NAD+ <=> (S)-Methylmalonate semialdehyde + NADH + H+ (R05066, EC 1.1.1.31). Catalysed by 3-hydroxyisobutyrate dehydrogenase: BBI11_11465.
(S)-Methylmalonate semialdehyde <=> Methylmalonate. (S)-Methylmalonate semialdehyde + NAD+ + H2O <=> Methylmalonate + NADH + H+ (R03869, EC 1.2.1.3). Catalysed by aldehyde dehydrogenase (NAD+): BBI11_11535.
2-Methylpropanoyl-CoA <=> [Dihydrolipoyllysine-residue (2-methylpropanoyl)transferase] S-(2-methylpropanoyl)dihydrolipoyllysine. 2-Methylpropanoyl-CoA + Enzyme N6-(dihydrolipoyl)lysine <=> CoA + [Dihydrolipoyllysine-residue (2-methylpropanoyl)transferase] S-(2-methylpropanoyl)dihydrolipoyllysine (R02662, EC 2.3.1.168). Catalysed by 2-oxoisovalerate dehydrogenase E2 component (dihydrolipoyl transacylase): BBI11_08650.
D-Phenylalanine <=> Phenylpyruvate. D-Phenylalanine + 2-Oxoglutarate <=> Phenylpyruvate + D-Glutamate (R01582, EC 2.6.1.21). Catalysed by D-alanine transaminase: BBI11_07130.
2-Phenylacetamide <=> Phenylacetic acid. 2-Phenylacetamide + H2O <=> Phenylacetic acid + Ammonia (R02540, EC 3.5.1.4). Catalysed by amidase: BBI11_00115, BBI11_04300, BBI11_05625, BBI11_15010.
L-Phenylalanine <=> 2-Phenylacetamide. L-Phenylalanine + Oxygen <=> 2-Phenylacetamide + CO2 (R00698, EC 1.11.1.21). Catalysed by catalase-peroxidase: BBI11_00510.
Mandelonitrile <=> Prunasin. Prunasin + H2O <=> Mandelonitrile + D-Glucose (R02558, EC 3.2.1.21). Catalysed by beta-glucosidase: BBI11_00565.
Prunasin <=> Amygdalin. Prunasin + D-Glucose <=> Amygdalin + H2O (R02985, EC 3.2.1.21). Catalysed by beta-glucosidase: BBI11_00565.
Quercetin <=> Isoquercitrin. Isoquercitrin + H2O <=> Quercetin + beta-D-Glucose (R13065, EC 3.2.1.21). Catalysed by beta-glucosidase: BBI11_00565.
4-Hydroxy-3-methoxy-benzaldehyde <=> Vanillate. 4-Hydroxy-3-methoxy-benzaldehyde + NAD+ + H2O <=> Vanillate + NADH + H+ (R05699, EC 1.2.1.67). Catalysed by vanillin dehydrogenase: BBI11_06520.
4-Coumaryl alcohol <=> p-Hydroxyphenyl lignin (R04007, EC 1.11.1.21). Catalysed by catalase-peroxidase: BBI11_00510.
Coniferyl alcohol <=> Guaiacyl lignin (R02596, EC 1.11.1.21). Catalysed by catalase-peroxidase: BBI11_00510.
Sinapyl alcohol <=> Syringyl lignin (R03919, EC 1.11.1.21). Catalysed by catalase-peroxidase: BBI11_00510.
Itaconate <=> Itaconyl-CoA. ATP + Itaconate + CoA <=> ADP + Orthophosphate + Itaconyl-CoA (R02404, EC 6.2.1.5). Catalysed by succinyl-CoA synthetase alpha subunit: BBI11_10760; succinyl-CoA synthetase beta subunit: BBI11_10765.
Glycerone phosphate <=> Methylglyoxal. Glycerone phosphate <=> Methylglyoxal + Orthophosphate (R01016, EC 4.2.3.3). Catalysed by methylglyoxal synthase: BBI11_10085.
GTP <=> Guanosine 3'-diphosphate 5'-triphosphate. ATP + GTP <=> AMP + Guanosine 3'-diphosphate 5'-triphosphate (R00429, EC 2.7.6.5). Catalysed by GTP diphosphokinase / guanosine-3',5'-bis(diphosphate) 3'-diphosphatase: BBI11_08000; GTP pyrophosphokinase: BBI11_11620.
Guanosine 3'-diphosphate 5'-triphosphate <=> Guanosine 3',5'-bis(diphosphate). Guanosine 3'-diphosphate 5'-triphosphate + H2O <=> Guanosine 3',5'-bis(diphosphate) + Orthophosphate (R03409, EC 3.6.1.11, 3.6.1.40). Catalysed by exopolyphosphatase / guanosine-5'-triphosphate,3'-diphosphate pyrophosphatase: BBI11_01020.
Guanosine 3',5'-bis(diphosphate) <=> GDP. Guanosine 3',5'-bis(diphosphate) + H2O <=> GDP + Diphosphate (R00336, EC 3.1.7.2). Catalysed by GTP diphosphokinase / guanosine-3',5'-bis(diphosphate) 3'-diphosphatase: BBI11_08000.
GDP <=> GTP. GTP + Pyruvate <=> GDP + Phosphoenolpyruvate (R00430, EC 2.7.1.40). Catalysed by pyruvate kinase: BBI11_07420.
GTP <=> 3',5'-Cyclic GMP. GTP <=> 3',5'-Cyclic GMP + Diphosphate (R00434, EC 4.6.1.1). Catalysed by adenylate cyclase: BBI11_01925.
Guanine <=> GMP. GMP + Diphosphate <=> Guanine + 5-Phospho-alpha-D-ribose 1-diphosphate (R01229, EC 2.4.2.22, 2.4.2.8). Catalysed by hypoxanthine phosphoribosyltransferase: BBI11_01200; xanthine phosphoribosyltransferase: BBI11_02515.
Xanthine <=> Xanthosine 5'-phosphate. Xanthosine 5'-phosphate + Diphosphate <=> Xanthine + 5-Phospho-alpha-D-ribose 1-diphosphate (R02142, EC 2.4.2.22, 2.4.2.8). Catalysed by hypoxanthine phosphoribosyltransferase: BBI11_01200; xanthine phosphoribosyltransferase: BBI11_02515.
Xanthosine 5'-phosphate <=> Xanthosine. Xanthosine 5'-phosphate + H2O <=> Xanthosine + Orthophosphate (R02719, EC 3.1.3.5). Catalysed by 5'-nucleotidase: BBI11_06660, BBI11_08830.
Xanthosine <=> Xanthine. Xanthosine + Orthophosphate <=> Xanthine + alpha-D-Ribose 1-phosphate (R02297, EC 2.4.2.1). Catalysed by purine-nucleoside phosphorylase: BBI11_09725.
dGTP <=> dGMP. dGTP + H2O <=> dGMP + Diphosphate (R01855, EC 3.6.1.-). Catalysed by XTP/dITP diphosphohydrolase: BBI11_07695.
Deoxyguanosine <=> dGMP. ATP + Deoxyguanosine <=> ADP + dGMP (R01967, EC 2.7.1.113). Catalysed by deoxyguanosine kinase: BBI11_00965.
Deoxyguanosine <=> dGMP. dGMP + H2O <=> Deoxyguanosine + Orthophosphate (R01968, EC 3.1.3.5). Catalysed by 5'-nucleotidase: BBI11_06660, BBI11_08830.
Deoxyguanosine <=> Guanine. Deoxyguanosine + Orthophosphate <=> Guanine + 2-Deoxy-D-ribose 1-phosphate (R01969, EC 2.4.2.1). Catalysed by purine-nucleoside phosphorylase: BBI11_09725.
Dihydrofolate <=> Folate. Dihydrofolate + NAD+ <=> Folate + NADH + H+ (R02235, EC 1.5.1.3). Catalysed by dihydrofolate reductase: BBI11_09765.
Folate <=> Tetrahydrofolate. Tetrahydrofolate + 2 NAD+ <=> Folate + 2 NADH + 2 H+ (R00937, EC 1.5.1.3). Catalysed by dihydrofolate reductase: BBI11_09765.
Folinic acid <=> 5,10-Methenyltetrahydrofolate. ATP + Folinic acid + H+ <=> ADP + Orthophosphate + 5,10-Methenyltetrahydrofolate (R02301, EC 6.3.3.2). Catalysed by 5-formyltetrahydrofolate cyclo-ligase: BBI11_08430.
Tetrahydrofolate <=> 10-Formyltetrahydrofolate. L-Methionyl-tRNA + 10-Formyltetrahydrofolate <=> Tetrahydrofolate + N-Formylmethionyl-tRNA (R03940, EC 2.1.2.9). Catalysed by methionyl-tRNA formyltransferase: BBI11_10920.
Tetrahydrofolate <=> 5,10-Methenyltetrahydrofolate. 5'-Phosphoribosylglycinamide + 5,10-Methenyltetrahydrofolate + H2O <=> 5'-Phosphoribosyl-N-formylglycinamide + Tetrahydrofolate (R04326, EC 2.1.2.2). Catalysed by phosphoribosylglycinamide formyltransferase 1: BBI11_05520.
Folate <=> Tetrahydrofolate. Tetrahydrofolate + 2 NADP+ <=> Folate + 2 NADPH + 2 H+ (R00940, EC 1.5.1.3). Catalysed by dihydrofolate reductase: BBI11_09765.
Dihydrofolate <=> Folate. Dihydrofolate + NADP+ <=> Folate + NADPH + H+ (R02236, EC 1.5.1.3). Catalysed by dihydrofolate reductase: BBI11_09765.
L-Methionine <=> Methanethiol. O-Acetyl-L-homoserine + Methanethiol <=> L-Methionine + Acetate (R00651, EC 2.5.1.49). Catalysed by O-acetylhomoserine (thiol)-lyase: BBI11_14450.
Thiosulfate <=> Sulfite. Thiosulfate + Cyanide ion <=> Sulfite + Thiocyanate (R01931, EC 2.8.1.1). Catalysed by thiosulfate/3-mercaptopyruvate sulfurtransferase: BBI11_04765, BBI11_09955.
Adenosine <=> Adenine. Adenosine + Orthophosphate <=> Adenine + alpha-D-Ribose 1-phosphate (R01561, EC 2.4.2.1). Catalysed by purine-nucleoside phosphorylase: BBI11_09725; purine-nucleoside/S-methyl-5'-thioadenosine phosphorylase / adenosine deaminase: BBI11_00395.
AMP <=> Adenine. AMP + Diphosphate <=> Adenine + 5-Phospho-alpha-D-ribose 1-diphosphate (R00190, EC 2.4.2.7). Catalysed by adenine phosphoribosyltransferase: BBI11_07990.
ATP <=> 3',5'-Cyclic AMP. ATP <=> 3',5'-Cyclic AMP + Diphosphate (R00089, EC 4.6.1.1). Catalysed by adenylate cyclase: BBI11_01925.
3',5'-Cyclic AMP <=> AMP. 3',5'-Cyclic AMP + H2O <=> AMP (R00191, EC 3.1.4.53). Catalysed by 3',5'-cyclic-AMP phosphodiesterase: BBI11_04735.
dATP <=> dADP. dATP + Pyruvate <=> dADP + Phosphoenolpyruvate (R01138, EC 2.7.1.40). Catalysed by pyruvate kinase: BBI11_07420.
dADP <=> dAMP. ATP + dAMP <=> ADP + dADP (R01547, EC 2.7.4.3). Catalysed by adenylate kinase: BBI11_01630.
dAMP <=> Deoxyadenosine. dAMP + H2O <=> Deoxyadenosine + Orthophosphate (R02088, EC 3.1.3.5). Catalysed by 5'-nucleotidase: BBI11_06660, BBI11_08830.
Deoxyadenosine <=> Adenine. Deoxyadenosine + Orthophosphate <=> Adenine + 2-Deoxy-D-ribose 1-phosphate (R02557, EC 2.4.2.1). Catalysed by purine-nucleoside phosphorylase: BBI11_09725.
dAMP <=> Deoxyadenosine. ATP + Deoxyadenosine <=> ADP + dAMP (R02089, EC 2.7.1.76). Catalysed by deoxyadenosine/deoxycytidine kinase: BBI11_00970.
Methanesulfonic acid <=> Sulfite. Methanesulfonic acid + Reduced FMN + Oxygen <=> FMN + Sulfite + H2O + Formaldehyde (R10206, EC 1.14.14.34, 1.14.14.5). Catalysed by FMN reductase: BBI11_14235.
L-Methionine <=> Methanethiol. L-Methionine + H2O <=> Methanethiol + Ammonia + 2-Oxobutanoate (R00654, EC 4.4.1.11). Catalysed by methionine-gamma-lyase: BBI11_07270.
L-Methionine <=> L-Methionine S-oxide. L-Methionine + Thioredoxin disulfide + H2O <=> L-Methionine S-oxide + Thioredoxin (R02025, EC 1.8.4.14). Catalysed by L-methionine (R)-S-oxide reductase: BBI11_07275.
Cob(I)yrinate a,c diamide <=> Adenosyl cobyrinate a,c diamide. Cob(I)yrinate a,c diamide + ATP <=> Adenosyl cobyrinate a,c diamide + Triphosphate (R05220, EC 2.5.1.17). Catalysed by cob(I)alamin adenosyltransferase: BBI11_04905, BBI11_05860, BBI11_13980.
1-(5'-Phosphoribosyl)-5-amino-4-imidazolecarboxamide <=> 5-Amino-4-imidazolecarboxyamide. 1-(5'-Phosphoribosyl)-5-amino-4-imidazolecarboxamide + Diphosphate <=> 5-Amino-4-imidazolecarboxyamide + 5-Phospho-alpha-D-ribose 1-diphosphate (R04378, EC 2.4.2.7). Catalysed by adenine phosphoribosyltransferase: BBI11_07990.
Hypoxanthine <=> Adenine. Adenine + H2O <=> Hypoxanthine + Ammonia (R01244, EC 3.5.4.2). Catalysed by adenine deaminase: BBI11_04485, BBI11_05540.
Hypoxanthine <=> Deoxyinosine. Deoxyinosine + Orthophosphate <=> Hypoxanthine + 2-Deoxy-D-ribose 1-phosphate (R02748, EC 2.4.2.1). Catalysed by purine-nucleoside phosphorylase: BBI11_09725.
IMP <=> Hypoxanthine. IMP + Diphosphate <=> Hypoxanthine + 5-Phospho-alpha-D-ribose 1-diphosphate (R01132, EC 2.4.2.8). Catalysed by hypoxanthine phosphoribosyltransferase: BBI11_01200.
IMP <=> GMP. IMP + Ammonia + NADP+ <=> GMP + NADPH + H+ (R01134, EC 1.7.1.7). Catalysed by GMP reductase: BBI11_15655.
Dimethylallyl diphosphate <=> tRNA containing 6-isopentenyladenosine. Dimethylallyl diphosphate + tRNA adenine <=> Diphosphate + tRNA containing 6-isopentenyladenosine (R01122, EC 2.5.1.75). Catalysed by tRNA dimethylallyltransferase: BBI11_10490.
3-Methyl-2-oxobutanoic acid <=> L-Valine. L-Valine + H2O + NAD+ <=> 3-Methyl-2-oxobutanoic acid + Ammonia + NADH + H+ (R01434, EC 1.4.1.9). Catalysed by leucine dehydrogenase: BBI11_08625.
3-Methyl-2-oxobutanoic acid <=> [Dihydrolipoyllysine-residue (2-methylpropanoyl)transferase] S-(2-methylpropanoyl)dihydrolipoyllysine. 3-Methyl-2-oxobutanoic acid + Enzyme N6-(lipoyl)lysine <=> [Dihydrolipoyllysine-residue (2-methylpropanoyl)transferase] S-(2-methylpropanoyl)dihydrolipoyllysine + CO2 (R01701, EC 1.2.4.4). Catalysed by 2-oxoisovalerate dehydrogenase E1 component subunit alpha: BBI11_08640; 2-oxoisovalerate dehydrogenase E1 component subunit beta: BBI11_08645.
2-Oxobutanoate <=> 2-(alpha-Hydroxypropyl)thiamine diphosphate. 2-Oxobutanoate + Thiamin diphosphate <=> 2-(alpha-Hydroxypropyl)thiamine diphosphate + CO2 (R10996, EC 1.2.4.4). Catalysed by 2-oxoisovalerate dehydrogenase E1 component subunit alpha: BBI11_08640; 2-oxoisovalerate dehydrogenase E1 component subunit beta: BBI11_08645.
2-(alpha-Hydroxypropyl)thiamine diphosphate <=> Enzyme N6-(S-propyldihydrolipoyl)lysine. 2-(alpha-Hydroxypropyl)thiamine diphosphate + Enzyme N6-(lipoyl)lysine <=> Enzyme N6-(S-propyldihydrolipoyl)lysine + Thiamin diphosphate (R10997, EC 1.2.4.4). Catalysed by 2-oxoisovalerate dehydrogenase E1 component subunit alpha: BBI11_08640; 2-oxoisovalerate dehydrogenase E1 component subunit beta: BBI11_08645.
(S)-3-Methyl-2-oxopentanoic acid <=> L-Isoleucine. L-Isoleucine + NAD+ + H2O <=> (S)-3-Methyl-2-oxopentanoic acid + Ammonia + NADH + H+ (R02196, EC 1.4.1.9). Catalysed by leucine dehydrogenase: BBI11_08625.
(S)-3-Methyl-2-oxopentanoic acid <=> [Dihydrolipoyllysine-residue (2-methylpropanoyl)transferase] S-(2-methylbutanoyl)dihydrolipoyllysine. (S)-3-Methyl-2-oxopentanoic acid + Enzyme N6-(lipoyl)lysine <=> [Dihydrolipoyllysine-residue (2-methylpropanoyl)transferase] S-(2-methylbutanoyl)dihydrolipoyllysine + CO2 (R04225, EC 1.2.4.4). Catalysed by 2-oxoisovalerate dehydrogenase E1 component subunit alpha: BBI11_08640; 2-oxoisovalerate dehydrogenase E1 component subunit beta: BBI11_08645.
(S)-2-Methylbutanoyl-CoA <=> [Dihydrolipoyllysine-residue (2-methylpropanoyl)transferase] S-(2-methylbutanoyl)dihydrolipoyllysine. (S)-2-Methylbutanoyl-CoA + Enzyme N6-(dihydrolipoyl)lysine <=> CoA + [Dihydrolipoyllysine-residue (2-methylpropanoyl)transferase] S-(2-methylbutanoyl)dihydrolipoyllysine (R03174, EC 2.3.1.168). Catalysed by 2-oxoisovalerate dehydrogenase E2 component (dihydrolipoyl transacylase): BBI11_08650.
